ethylmalonyl-CoA pathway in an organism or community that the file does not name
Subsystem of metacyc_16_0_correct_with_REVERSE (sthiele/pyasp), a genome-scale metabolic model of an organism or community that the file does not name. It holds 5 reactions.
The model file names no subsystems; reactions are grouped by the subsystem or pathway that their identifiers have in BiGG, VMH, KEGG or MetaCyc, so a group may be only a fragment of its pathway.

1. (2R)-ethylmalonyl-CoA CoA-carbonylmutase
   (2S)-ethylmalonyl-CoA: C26H37N7O19P3S -> methylsuccinyl-CoA: C26H37N7O19P3S  (CCO-CYTOSOL)

2. RXN-8959
   methylsuccinyl-CoA: C26H37N7O19P3S -> mesaconyl-CoA: C26H35N7O19P3S + 2 H+: H  (CCO-CYTOSOL)

3. RXN-8960
   mesaconyl-CoA: C26H35N7O19P3S + H2O: H2O <-> beta-methylmalyl-CoA: C26H37N7O20P3S  (CCO-CYTOSOL)

4. RXN-8961
   beta-methylmalyl-CoA: C26H37N7O20P3S <-> glyoxylate: C2HO3 + propanoyl-CoA: C24H36N7O17P3S  (CCO-CYTOSOL)

5. (2S)-ethylmalonyl-CoA:NADP+ oxidoreductase (decarboxylating)
   (2S)-ethylmalonyl-CoA: C26H37N7O19P3S + NADP+: C21H25N7O17P3 <-> crotonyl-CoA: C25H36N7O17P3S + CO2: CO2 + NADPH: C21H26N7O17P3  (CCO-CYTOSOL)